One subsystem of Gut microbiome atlas model msp_1070, a genome-scale metabolic model of [Butyricicoccus] pullicaecorum (metagenomic species pangenome msp_1070): 21 reactions.
The model file names no subsystems; reactions are grouped by the subsystem or pathway that their identifiers have in BiGG, VMH, KEGG or MetaCyc, so a group may be only a fragment of its pathway.

reaction | equation | compartment | EC | gene rule | PMID
serine O-acetyltransferase | Acetyl-CoA + L-Serine → CoA + O-Acetyl-L-serine | cytosol | 2.3.1.30 | - | -
O3-Acetyl-L-serine acetate-lyase (adding hydrogen sulfide) | H2S + O-Acetyl-L-serine → Acetate + H+ + L-Cysteine | cytosol | 2.5.1.47, 2.5.1.65, 4.2.99.8 | - | -
O-Acetyl-L-homoserine succinate-lyase (adding cysteine) | L-Cysteine + O-Acetyl-L-homoserine ⇌ Acetate + Cystathionine | cytosol | 2.5.1.49, 4.2.99.9 | - | -
L-Cysteine L-homocysteine-lyase (deaminating) | H2O + L-Cysteine → NH3 + Pyruvate + H2S | cytosol | 4.1.99.1, 4.4.1.1, 4.4.1.8 | - | -
L-Cystine Lysteine-lyase (deaminating) | H2O + L-Cystine ⇌ NH3 + Pyruvate + Thiocysteine | cytosol | 4.4.1.1, 4.4.1.8 | - | -
3-sulfolactate bisulfite-lyase | 3-Sulfolactate ⇌ Pyruvate + Sulfite | cytosol | 4.4.1.24 | - | -
O-Acetyl-L-homoserine acetate-lyase (adding methanethiol) | H2S + O-Acetyl-L-homoserine → Acetate + H+ + Homocysteine | cytosol | 2.5.1.49, 4.2.99.8, 4.2.99.10 | - | -
S-Adenosyl-L-methionine:L-homocysteine S-methyltransferase | S-Adenosyl-L-methionine + Homocysteine → S-Adenosyl-homocysteine + L-Methionine + H+ | cytosol | 2.1.1.10 | - | -
S-Adenosyl-L-homocysteine homocysteinylribohydrolase | H2O + S-Adenosyl-homocysteine ⇌ Adenine + S-Ribosylhomocysteine | cytosol | 3.2.2.9 | - | -
Methylthioadenosine methylthioribohydrolase | H2O + 5-Methylthioadenosine ⇌ Adenine + 5-Methylthio-D-ribose | cytosol | 3.2.2.16, 3.2.2.9 | - | -
ATP:L-methione S-adenosyltransferase | H2O + ATP + L-Methionine ⇌ Phosphate + PPi + S-Adenosyl-L-methionine | cytosol | 2.5.1.6 | - | -
5-Methyltetrahydrofolate:L-homocysteine S-methyltransferase | 5-Methyltetrahydrofolate + Homocysteine → L-Methionine + Tetrahydrofolate | cytosol | 2.1.1.13, 2.1.1.14 | - | -
L-Cysteine:oxygen oxidoreductase | O2 + L-Cysteine → H+ + 3-Sulfinoalanine | cytosol | 1.13.11.20 | - | -
L-Cysteine:2-oxoglutarate aminotransferase | 2-Oxoglutarate + L-Cysteine ⇌ L-Glutamate + Mercaptopyruvate | cytosol | 2.6.1.3, 2.6.1.1 | - | -
L-Cysteate:2-oxoglutarate aminotransferase | 2-Oxoglutarate + L-Cysteate ⇌ L-Glutamate + 3-Sulfopyruvate | cytosol | 2.6.1.1 | - | -
3-Sulfino-L-alanine:2-oxoglutarate aminotransferase | L-Glutamate + 3-Sulfinopyruvate → 2-Oxoglutarate + 3-Sulfinoalanine | cytosol | 2.6.1.1 | - | -
3-Mercaptolactate:NAD+ oxidoreductase | NADH + H+ + Mercaptopyruvate → NAD + 3-Mercaptolactate | cytosol | 1.1.1.27 | - | -
L-Serine hydro-lyase (deaminating) | L-Serine ⇌ H2O + Dehydroalanine | cytosol | 4.3.1.17 | - | -
Acetyl-CoA:L-homoserine O-acetyltransferase | Acetyl-CoA + L-Homoserine → CoA + O-Acetyl-L-homoserine | cytosol | 2.3.1.31 | - | -
O-Acetyl-L-homoserine acetate-lyase (adding methanethiol) | H2S2O3 + O-Acetyl-L-homoserine + trdrd → Acetate + Sulfite + Homocysteine + trdox | cytosol | 2.5.1.49 | - | -
Succinyl-CoA:L-homoserine O-succinyltransferase | Succinyl-CoA + L-Homoserine → CoA + O-Succinyl-L-homoserine | cytosol | 2.3.1.46 | - | -

Subsystem: Cysteine and methionine metabolism